P3_A3 (Mvgnu/glyclact): Glycolysis / Gluconeogenesis
Organism: an organism or community that the file does not name
23 reactions and 28 genes.
The model file names no subsystems; reactions are grouped by the subsystem or pathway that their identifiers have in BiGG, VMH, KEGG or MetaCyc, so a group may be only a fragment of its pathway.

1. 6-phospho-beta-glucosidase, EC 3.2.1.86
   H2O + Salicin 6-phosphate ⇌ 2-(Hydroxymethyl)phenol + D-Glucose 6-phosphate  (cytosol)
   Genes: AGLDBDBL_02800

2. Glucose-6-phosphate phosphatase, EC 3.1.3.58, 3.1.3.9
   D-Glucose 6-phosphate + H2O → D-Glucose + Phosphate  (cytosol)
   Genes: AGLDBDBL_02140

3. GalMr_2
   Alpha D-glucose ⇌ D-Glucose  (cytosol)

4. Hexokinase (D-glucose:ATP), EC 2.7.1.1, 2.7.1.2
   ATP + D-Glucose → ADP + D-Glucose 6-phosphate + H+  (cytosol)
   Genes: AGLDBDBL_00144 or AGLDBDBL_00515

5. Glucose-6-phosphate isomerase, EC 5.3.1.9
   D-Glucose 6-phosphate ⇌ D-Fructose 6-phosphate  (cytosol)
   Genes: AGLDBDBL_00091

6. Glucose 6 phosphate isomerase, EC 5.3.1.9
   Beta D glucose 6 phosphate ⇌ D-Fructose 6-phosphate  (cytosol)
   Genes: AGLDBDBL_00091

7. Phosphofructokinase, EC 2.7.1.11
   ATP + D-Fructose 6-phosphate → ADP + D-Fructose 1,6-bisphosphate + H+  (cytosol)
   Genes: AGLDBDBL_01893

8. Fructose-bisphosphate aldolase, EC 4.1.2.13
   D-Fructose 1,6-bisphosphate ⇌ Dihydroxyacetone phosphate + Glyceraldehyde 3-phosphate  (cytosol)
   Genes: AGLDBDBL_00366 or AGLDBDBL_01199 or AGLDBDBL_02052

9. Triose-phosphate isomerase, EC 5.3.1.1
   Dihydroxyacetone phosphate ⇌ Glyceraldehyde 3-phosphate  (cytosol)
   Genes: AGLDBDBL_00227

10. Glyceraldehyde-3-phosphate dehydrogenase, EC 1.2.1.12, 1.2.1.59
   Glyceraldehyde 3-phosphate + Nicotinamide adenine dinucleotide + Phosphate ⇌ 3-Phospho-D-glyceroyl phosphate + H+ + Nicotinamide adenine dinucleotide - reduced  (cytosol)
   Genes: AGLDBDBL_00229

11. Glyceraldehyde-3-phosphate dehydrogenase (NAD(P)+) (phosphorylating), EC 1.2.1.13, 1.2.1.59
   3-Phospho-D-glyceroyl phosphate + H+ + Nicotinamide adenine dinucleotide phosphate - reduced → Glyceraldehyde 3-phosphate + Nicotinamide adenine dinucleotide phosphate + Phosphate  (cytosol)
   Genes: AGLDBDBL_00229 or AGLDBDBL_01882

12. Phosphoglycerate kinase, EC 2.7.2.3
   3-Phospho-D-glycerate + ATP ⇌ 3-Phospho-D-glyceroyl phosphate + ADP  (cytosol)
   Genes: AGLDBDBL_00228

13. Fructose-bisphosphatase, EC 3.1.3.11
   D-Fructose 1,6-bisphosphate + H2O → D-Fructose 6-phosphate + Phosphate  (cytosol)
   Genes: AGLDBDBL_00077 or AGLDBDBL_02594

14. Glucose-6-phosphateisomerase,glycosome
   Alpha-D-glucose 6 phosphate ⇌ D-Fructose 6-phosphate  (cytosol)

15. Alcohol dehydrogenase (ethanol, NADP), EC 1.1.1.1, 1.1.1.184, 1.1.1.2, 1.1.1.21, 1.1.1.71
   Ethanol + Nicotinamide adenine dinucleotide phosphate ⇌ Acetaldehyde + H+ + Nicotinamide adenine dinucleotide phosphate - reduced  (cytosol)
   Genes: AGLDBDBL_01482

16. Enolase, EC 4.2.1.11
   D-Glycerate 2-phosphate ⇌ H2O + Phosphoenolpyruvate  (cytosol)
   Genes: AGLDBDBL_00225

17. Pyruvate kinase, EC 2.7.1.40
   ADP + H+ + Phosphoenolpyruvate → ATP + Pyruvate  (cytosol)
   Genes: AGLDBDBL_01892

18. L-lactate dehydrogenase, EC 1.1.1.27
   L-Lactate + Nicotinamide adenine dinucleotide ⇌ H+ + Nicotinamide adenine dinucleotide - reduced + Pyruvate  (cytosol)
   Genes: AGLDBDBL_01984

19. Pyruvate dehydrogenase, EC 1.2.1.51, 1.2.4.1, 1.8.1.4, 2.3.1.12
   Coenzyme A + Nicotinamide adenine dinucleotide + Pyruvate → Acetyl-CoA + CO2 + Nicotinamide adenine dinucleotide - reduced  (cytosol)
   Genes: (AGLDBDBL_00868 and AGLDBDBL_00870) or (AGLDBDBL_00868 and AGLDBDBL_00869 and AGLDBDBL_00870 and AGLDBDBL_00871)

20. Glucose-1-phosphatase, EC 3.1.3.10
   D-Glucose 1-phosphate + H2O → D-Glucose + Phosphate  (cytosol)
   Genes: AGLDBDBL_00077

21. Glucose-1-phosphate adenylyltransferase, EC 2.7.7.27
   ATP + D-Glucose 1-phosphate + H+ → ADPglucose + Diphosphate  (cytosol)
   Genes: AGLDBDBL_01241

22. Glucokinase/hexokinase (glc-A)
   ATP + Alpha D-glucose → ADP + Alpha-D-glucose 6 phosphate + H+  (cytosol)
   Genes: AGLDBDBL_00515

23. Phosphoglycerate mutase, EC 5.4.2.1, 5.4.2.11, 5.4.2.12
   D-Glycerate 2-phosphate ⇌ 3-Phospho-D-glycerate  (cytosol)
   Genes: AGLDBDBL_00197 or AGLDBDBL_00226 or AGLDBDBL_01935 or AGLDBDBL_02797